Fructose and mannose metabolism in Mus musculus
Subsystem of ftinit_iMiceBrain_prerefined (BaloniLab/iMiceBrain), a genome-scale metabolic model of Mus musculus. It holds 20 reactions and 30 genes.

1. Fucokinase, EC 2.7.1.52
   ATP + L-Fucose => ADP + H+ + L-Fucose 1-Phosphate  (cytoplasm)
   Genes: Fcsk

2. Fucose-1-phosphate guanylyltransferase, EC 2.7.7.30
   H+ + GTP + L-Fucose 1-Phosphate <=> Diphosphate + Guanosine-5'-Diphosphate-L-Fucose  (cytoplasm)
   Genes: Fpgt or Tnni3k

3. Hexokinase (D-mannose:ATP), EC 2.7.1.1, 2.7.1.7
   ATP + D-Mannose => ADP + H+ + D-Mannose 6-Phosphate  (cytoplasm)
   Genes: Hk1 or Gck or Hk2 or Hk3 or Hkdc1

4. Phosphomannomutase, EC 5.4.2.8
   D-Mannose 1-Phosphate <=> D-Mannose 6-Phosphate  (cytoplasm)
   Genes: Pmm1 or Pgm2 or Pmm2

5. D sorbitol reductase, EC 1.1.1.19, 1.1.1.2, 1.1.1.21
   H+ + NADPH + D-Glucose => NADP+ + D-Sorbitol  (cytoplasm)
   Genes: Akr7a5 or Akr1a1 or Akr1b1

6. D sorbitol dehydrogenase  D fructose producing, EC 1.1.1.14, 1.1.1.15
   NAD+ + D-Sorbitol => H+ + NADH + D-Fructose  (cytoplasm)
   Genes: Sord

7. Ketohexokinase, EC 2.7.1.3
   ATP + D-Fructose => ADP + H+ + D-Fructose 1-Phosphate  (cytoplasm)
   Genes: Khk

8. D Fructose 1 phosphate D glyceraldehyde 3 phosphate lyase, EC 4.1.2.13
   D-Fructose 1-Phosphate <=> Dihydroxyacetone Phosphate + D-Glyceraldehyde  (cytoplasm)
   Genes: Aldoa or Aldob or Aldoc

9. Glycolysis / Glyconeogenesis EC:2.7.1.1
   Iinosine-5'-Triphosphate + D-Fructose => H+ + Inosine-5'-Diphosphate + D-Fructose 6-Phosphate  (cytoplasm)
   Genes: Hk1 or Hk2 or Hk3

10. 6 phosphofructo 2 kinase, EC 2.7.1.105
   ATP + D-Fructose 6-Phosphate => ADP + H+ + Beta-D-Fructofuranose 2,6-Bisphosphate  (cytoplasm)
   Genes: Pfkfb4 or Pfkfb1 or Pfkfb3 or Pfkfb2

11. Fructose 2 6 bisphosphate 2 phosphatase, EC 3.1.3.46
   H2O + Beta-D-Fructofuranose 2,6-Bisphosphate => Orthophosphate + D-Fructose 6-Phosphate  (cytoplasm)
   Genes: Fbp1 or Pfkfb4 or Pfkfb1 or Pfkfb3 or Pfkfb2 or Fbp2

12. UTP:D-fructose-6-phosphate 1-phosphotransferase EC:2.7.1.11
   Uridine-5'-TrIphosphate + D-Fructose 6-Phosphate => H+ + Uridine Diphosphate + D-Fructose 1,6-Bisphosphate  (cytoplasm)
   Genes: Pfkl

13. Glycolysis / Glyconeogenesis EC:2.7.1.1
   Deoxyadenosine Triphosphate + D-Fructose => H+ + Deoxyadenosine Diphosphate + D-Fructose 6-Phosphate  (cytoplasm)
   Genes: Hk1 or Hk2 or Hk3

14. Hexokinase (D-fructose:ATP), EC 2.7.1.1, 2.7.1.4
   ATP + D-Fructose => ADP + H+ + D-Fructose 6-Phosphate  (cytoplasm)
   Genes: Gck or Hk1 or Hk3 or Hk2 or Hkdc1

15. Mannose 1 phosphate guanylyltransferase, EC 2.7.7.13
   H+ + GTP + D-Mannose 1-Phosphate => Diphosphate + Guanosine-Diphosphate-Alpha-D-Mannose  (cytoplasm)
   Genes: Gmppa or Gmppb

16. GDP-D-mannose dehydratase, EC 4.2.1.47
   Guanosine-Diphosphate-Alpha-D-Mannose => H2O + Guanosine-5'-Diphosphate-4-Dehydro-6-Deoxy-Alpha-D-Mannose  (cytoplasm)
   Genes: Gmds

17. GDP-L-fucose synthase, EC 1.1.1.271
   H+ + NADPH + Guanosine-5'-Diphosphate-4-Dehydro-6-Deoxy-Alpha-D-Mannose => NADP+ + Guanosine-5'-Diphosphate-L-Fucose  (cytoplasm)
   Genes: Gfus

18. Glycolysis / Glyconeogenesis EC:2.7.1.1
   Iinosine-5'-Triphosphate + D-Mannose => H+ + Inosine-5'-Diphosphate + D-Mannose 6-Phosphate  (cytoplasm)
   Genes: Hk1 or Hk2 or Hk3

19. Glycolysis / Glyconeogenesis EC:2.7.1.1
   Deoxyadenosine Triphosphate + D-Mannose => H+ + D-Mannose 6-Phosphate + Deoxyadenosine Diphosphate  (cytoplasm)
   Genes: Hk1 or Hk2 or Hk3

20. Mannose-1-phosphate guanylyltransferase (GDP), EC 2.7.7.22
   H+ + GDP + D-Mannose 1-Phosphate => Orthophosphate + Guanosine-Diphosphate-Alpha-D-Mannose  (cytoplasm)
   Genes: Gmppa or Gmppb

Genes: Fpgt, Tnni3k, Fbp1, Pfkfb4, Pfkfb1, Pfkfb3, Pfkfb2, Fbp2, Fcsk, Gfus, Hk1, Gck, Hk2, Hk3, Hkdc1, Khk, Sord, Akr7a5, Akr1a1, Akr1b1, Pfkl, Gmppa, Gmppb, Aldoa, Aldob, Aldoc, Gmds, Pmm1, Pgm2, Pmm2